One subsystem of 1653434.9 (emmamglass/ProbioticsAndWomensHealth), a genome-scale metabolic model of Sellimonas intestinalis: 27 reactions and 45 genes.
The model file names no subsystems; reactions are grouped by the subsystem or pathway that their identifiers have in BiGG, VMH, KEGG or MetaCyc, so a group may be only a fragment of its pathway.
Gene identifiers with a prefix, such as scou:SCORR_v1c07590, appear to be sequence matches in KEGG and can belong to other species.

reaction | equation | compartment | EC | gene rule | PMID
Phosphoglucomutase | Glucose-1-phosphate <-> D-glucose-6-phosphate | cytosol | 5.4.2.2, 5.4.2.5 | scou:SCORR_v1c07590 or csci:HDCHBGLK_01294 | -
Glucose-6-Phosphate Isomerase | D-glucose-6-phosphate <-> beta-D-Glucose 6-phosphate | cytosol | 5.1.3.15, 5.3.1.9 | rgn:RGna_11075 | -
Glucokinase | beta-D-Glucose + ATP <-> beta-D-Glucose 6-phosphate + ADP + H+ | cytosol | 2.7.1.1, 2.7.1.2 | pbh:AAW51_3022 or cbe:Cbei_4565 or rgn:RGna_05755 or myl:C3E77_01360 or lch:Lcho_3330 | -
Salicin 6-phosphate glucohydrolase | Salicin-6P + H2O <-> Saligenin + beta-D-Glucose 6-phosphate | cytosol | 3.2.1.86 | asb:RATSFB_0852 | -
Arbutin 6-phosphate glucohydrolase | Arbutin-6P + H2O <-> Quinol + beta-D-Glucose 6-phosphate | cytosol | 3.2.1.86 | asb:RATSFB_0852 | -
Glucose-6-Phosphate Isomerase | beta-D-Glucose 6-phosphate <-> D-fructose-6-phosphate | cytosol | 5.3.1.9 | rgn:RGna_11075 | -
ALCOHOL-DEHYDROG-RXN | Ethanol + NAD <-> NADH + H+ + Acetaldehyde | cytosol | 1.1.1.1, 1.1.1.71 | csci:HDCHBGLK_00499 or blab:EYS05_02125 or sbu:SpiBuddy_2716 or bfr:BF1290 | -
Aldehyde Dehydrogenase, Putative (Aldh) | H2O + NAD + Acetaldehyde <-> NADH + Acetate + 2 H+ | cytosol | 1.2.1.3, 1.2.1.5 | eel:EUBELI_00427 or dov:DSCO28_43750 or dsy:DSY1102 | -
3-PGK | 3-Phosphoglycerate + ATP <-> 1,3-Bisphospho-D-glycerate + ADP | cytosol | 2.7.2.3 | dsd:GD606_04755 or rum:CK1_33940 | -
3-phosphoglyceraldehyde dehydrogenase | NAD + Phosphate + Glyceraldehyde3-phosphate <-> NADH + H+ + 1,3-Bisphospho-D-glycerate | cytosol | 1.2.1.12, 1.2.1.59 | rgn:RGna_04730 | -
Enzyme N6-(Dihydrolipoyl)Lysine:Nad+ Oxidoreductase; Dihydrolipoyl Dehydrogenase | Dihydrolipoamide-E + NAD <-> Enzyme N6-(lipoyl)lysine + NADH + H+ | cytosol | 1.8.1.4 | csci:HDCHBGLK_03303 | -
2-Phospho-D-glycerate 2,3-phosphomutase | 3-Phosphoglycerate <-> 2-Phospho-D-glycerate | cytosol | 5.4.2.1, 5.4.2.11, 5.4.2.12 | rgn:RGna_04695 or csci:HDCHBGLK_00026 | -
14-3-2-protein | 2-Phospho-D-glycerate <-> H2O + Phosphoenolpyruvate | cytosol | 4.2.1.11 | csci:HDCHBGLK_02163 | -
ATP:pyruvate 2-O-phosphotransferase | ADP + Phosphoenolpyruvate + H+ <-> ATP + Pyruvate | cytosol | 2.7.1.40 | csci:HDCHBGLK_02898 | -
pyruvate synthase | CoA + Pyruvate + 2 Oxidizedferredoxin <-> CO2 + Acetyl-CoA + H+ + 2 Reducedferredoxin | cytosol | 1.2.7.-, 1.2.7.1 | bhan:CGC63_11480 or fpla:A4U99_17605 | -
pyruvate dehydrogenase E1 component alpha subunit | Pyruvate + TPP + H+ -> CO2 + 2-Hydroxyethyl-ThPP | cytosol | 1.2.4.1, 2.2.1.6, 4.1.1.1 | csci:HDCHBGLK_03144 or rgn:RGna_05835 or csci:HDCHBGLK_02849 or ciu:G4D55_19665 | -
(S)-Lactate:NAD+ oxidoreductase | L-Lactate + NAD <-> NADH + Pyruvate + H+ | cytosol | 1.1.1.27 | rgn:RGna_09990 | -
ATP:oxaloacetate carboxy-lyase (transphosphorylating) | ATP + Oxaloacetate <-> ADP + CO2 + Phosphoenolpyruvate | cytosol | 4.1.1.49 | bhan:CGC63_06330 | -
Aldose 1-epimerase | D-Glucose <-> beta-D-Glucose | cytosol | 5.1.3.3 | csci:HDCHBGLK_03553 or synp:Syn7502_02178 | -
Alpha-D-Glucose-1-Phosphate Phosphohydrolase | H2O + Glucose-1-phosphate -> Phosphate + ALPHA-D-GLUCOSE | cytosol | 3.1.3.10 | cbe:Cbei_4415 | -
ATP:alpha-D-glucose 6-phosphotransferase | ATP + ALPHA-D-GLUCOSE <-> 6-O-phosphonato-alpha-D-glucopyranose + ADP + H+ | cytosol | 2.7.1.1, 2.7.1.2 | pbh:AAW51_3022 or cbe:Cbei_4565 or rgn:RGna_05755 or myl:C3E77_01360 or lch:Lcho_3330 | -
RXN-6182 | 6-O-phosphonato-alpha-D-glucopyranose <-> 6-O-phosphonato-beta-D-fructofuranose | cytosol | 5.3.1.9 | rgn:RGna_11075 | -
6-phosphofructokinase | ATP + 6-O-phosphonato-beta-D-fructofuranose <-> ADP + H+ + 1,6-di-O-phosphonato-beta-D-fructofuranose | cytosol | 2.7.1.11 | rgn:RGna_13130 or rto:RTO_02210 or csci:HDCHBGLK_00366 or csci:HDCHBGLK_01449 | -
1,6-Diphosphofructose aldolase | 1,6-di-O-phosphonato-beta-D-fructofuranose <-> Glycerone-phosphate + Glyceraldehyde3-phosphate | cytosol | 4.1.2.13 | cce:Ccel_2373 or rgn:RGna_08710 | -
Triosephosphate Isomerase | Glyceraldehyde3-phosphate <-> Glycerone-phosphate | cytosol | 5.3.1.1 | dml:Dmul_10370 or cbol:CGC65_10415 | -
D-fructose 1,6-diphosphatase | H2O + 1,6-di-O-phosphonato-beta-D-fructofuranose <-> Phosphate + 6-O-phosphonato-beta-D-fructofuranose | cytosol | 3.1.3.11 | bpro:PMF13cell1_03388 | -
Protein-N(pai)-phosphohistidine:sugar N(pai)-phosphotransferase | Protein N-pros-phosphohistidine + ALPHA-D-GLUCOSE <-> Protein histidine + 6-O-phosphonato-alpha-D-glucopyranose | cytosol | 2.7.1.69 | rto:RTO_07670 | -

Subsystem: Glycolysis / Gluconeogenesis